One subsystem of Generated by homology with MetaCyc database (JunGeng/Microbiota-D3), a genome-scale metabolic model of Enterococcus faecalis V583: 5 reactions and 4 genes.

reaction | equation | compartment | EC | gene rule | PMID
isopentenyl-diphosphate Delta-isomerase;isopentenyl-diphosphate delta-isomerase;isopentenyl diphosphate isomerase;isopentenyl pyrophosphate isomerase;IPP isomerase | isopentenyl diphosphate <-> dimethylallyl diphosphate | system | 5.3.3.2 | NP_814639.1 | -
acetyl-CoA C-acetyltransferase;acetoacetyl-CoA thiolase;acetyl-CoA acetyltransferase;acetoacetyl-CoA beta-ketothiolase | 2 acetyl-CoA <-> acetoacetyl-CoA + coenzyme A | system | 2.3.1.9 | NP_815085.1 | -
hydroxymethylglutaryl CoA synthase;hydroxymethylglutaryl-CoA synthase;hydroxymethyl glutaryl-CoA synthase | acetoacetyl-CoA + acetyl-CoA + H2O <-> (S)-3-hydroxy-3-methylglutaryl-CoA + coenzyme A + H+ | system | 2.3.3.10 | NP_815084.1 | -
3-hydroxy-3-methylglutaryl-CoA reductase;3-hydroxy-3-methylglutaryl coenzyme A reductase;3-hydroxy-3-methylglutaryl-coenzyme A reductase;hydroxymethylglutaryl-CoA reductase;3-hydroxy-3methylglutary-CoA reductase | coenzyme A + (R)-mevalonate + 2 NADP+ <-> (S)-3-hydroxy-3-methylglutaryl-CoA + 2 NADPH + 2 H+ | system | 1.1.1.34 | NP_815085.1 | -
mevalonate kinase | ATP + (R)-mevalonate <-> ADP + (R)-mevalonate 5-phosphate + H+ | system | 2.7.1.36 | NP_814642.1 | -

Genes: NP_814639.1, NP_815084.1, NP_815085.1, NP_814642.1

Subsystem: mevalonate pathway II (archaea)